Pantothenate and CoA biosynthesis - Corynebacterium pseudotuberculosis CS_10
KEGG pathway cpsu00770
Organism: Corynebacterium pseudotuberculosis CS_10 (Prokaryotes > Bacteria > Actinomycetota > Corynebacterium)
Genes are placed on KEGG's reference pathway by orthology. The organism may not use every step.
Class: Metabolism > Metabolism of cofactors and vitamins

Coenzyme A biosynthesis, pantothenate => CoA (module M00120, complete in this genome)
Step 1: Pantothenate => D-4'-Phosphopantothenate. ATP + Pantothenate <=> ADP + D-4'-Phosphopantothenate (R03018, EC 2.7.1.33). Catalysed by type I pantothenate kinase: CPTB_00251.
Step 2: D-4'-Phosphopantothenate => (R)-4'-Phosphopantothenoyl-L-cysteine. CTP + D-4'-Phosphopantothenate + L-Cysteine <=> CMP + Diphosphate + (R)-4'-Phosphopantothenoyl-L-cysteine (R04231, EC 6.3.2.5). Catalysed by phosphopantothenoylcysteine decarboxylase / phosphopantothenate---cysteine ligase: CPTB_02067.
Step 3: (R)-4'-Phosphopantothenoyl-L-cysteine => Pantetheine 4'-phosphate. (R)-4'-Phosphopantothenoyl-L-cysteine <=> Pantetheine 4'-phosphate + CO2 (R03269, EC 4.1.1.36). Catalysed by phosphopantothenoylcysteine decarboxylase / phosphopantothenate---cysteine ligase: CPTB_02067.
Step 4: Pantetheine 4'-phosphate <=> Dephospho-CoA. ATP + Pantetheine 4'-phosphate <=> Diphosphate + Dephospho-CoA (R03035, EC 2.7.7.3). Catalysed by pantetheine-phosphate adenylyltransferase: CPTB_00044.
Step 5: Dephospho-CoA => CoA. ATP + Dephospho-CoA <=> ADP + CoA (R00130, EC 2.7.1.24). Catalysed by dephospho-CoA kinase: CPTB_00032.

Pantothenate biosynthesis, valine/L-aspartate => pantothenate (module M00119, partly present)
Step 1: L-Valine <=> 3-Methyl-2-oxobutanoic acid. L-Valine + 2-Oxoglutarate <=> 3-Methyl-2-oxobutanoic acid + L-Glutamate (R01214, EC 2.6.1.42). Catalysed by branched-chain amino acid aminotransferase: CPTB_01742.
Step 2: 3-Methyl-2-oxobutanoic acid => 2-Dehydropantoate. Reaction R01226. No gene is listed for this step.
Step 3: 2-Dehydropantoate <=> (R)-Pantoate. (R)-Pantoate + NADP+ <=> 2-Dehydropantoate + NADPH + H+ (R02472, EC 1.1.1.169). Catalysed by 2-dehydropantoate 2-reductase: CPTB_00225.
Step 4: New starting compound: L-Aspartate => beta-Alanine. Reaction R00489. No gene is listed for this step.
Step 5: (R)-Pantoate + beta-Alanine => Pantothenate. ATP + (R)-Pantoate + beta-Alanine <=> AMP + Diphosphate + Pantothenate (R02473, EC 6.3.2.1). Catalysed by pantoate--beta-alanine ligase: CPTB_01363.

Further reactions
  CoA + Apo-[acyl-carrier protein] => Acyl-carrier protein + Adenosine 3',5'-bisphosphate. CoA + Apo-[acyl-carrier protein] <=> Adenosine 3',5'-bisphosphate + Acyl-carrier protein (R01625, EC 2.7.8.7). Catalysed by holo-[acyl-carrier protein] synthase: CPTB_01512; enterobactin synthetase component D / holo-[acyl-carrier protein] synthase: CPTB_01910.
  Acyl-carrier protein => Pantetheine 4'-phosphate + Apo-[acyl-carrier protein]. Acyl-carrier protein + H2O <=> Pantetheine 4'-phosphate + Apo-[acyl-carrier protein] (R01623, EC 3.1.4.14). Catalysed by [acyl-carrier-protein] phosphodiesterase: CPTB_01909.
  Pyruvate => (S)-2-Acetolactate. (S)-2-Acetolactate + CO2 <=> 2 Pyruvate (R00226, EC 2.2.1.6). Catalysed by acetolactate synthase I/II/III large subunit: CPTB_00081; acetolactate synthase I/III small subunit: CPTB_00079.
  (S)-2-Acetolactate => (R)-2,3-Dihydroxy-3-methylbutanoate. (R)-2,3-Dihydroxy-3-methylbutanoate + NADP+ <=> (S)-2-Acetolactate + NADPH + H+ (R04439, EC 1.1.1.86). Catalysed by ketol-acid reductoisomerase: CPTB_00078.
  (R)-2,3-Dihydroxy-3-methylbutanoate => 3-Methyl-2-oxobutanoic acid. (R)-2,3-Dihydroxy-3-methylbutanoate <=> 3-Methyl-2-oxobutanoic acid + H2O (R04441, EC 4.2.1.9). Catalysed by dihydroxy-acid dehydratase: CPTB_00085.
  Pantetheine => Pantetheine 4'-phosphate. ATP + Pantetheine <=> ADP + Pantetheine 4'-phosphate (R02971, EC 2.7.1.33). Catalysed by type I pantothenate kinase: CPTB_00251.
  N-((R)-Pantothenoyl)-L-cysteine => (R)-4'-Phosphopantothenoyl-L-cysteine. ATP + N-((R)-Pantothenoyl)-L-cysteine <=> ADP + (R)-4'-Phosphopantothenoyl-L-cysteine (R04391, EC 2.7.1.33). Catalysed by type I pantothenate kinase: CPTB_00251.

Modules complete in this genome
  Valine/isoleucine biosynthesis, pyruvate => valine / 2-oxobutanoate => isoleucine (M00019)
  Coenzyme A biosynthesis, pantothenate => CoA (M00120)
